Geraniol degradation in Lactobacillus johnsonii
Subsystem of Lactobacillus johnsonii strain 117d (Tjmoutinho/Lactobacillus), a genome-scale metabolic model of Lactobacillus johnsonii. It holds 3 reactions and 1 gene.
The model file names no subsystems; reactions are grouped by the subsystem or pathway that their identifiers have in BiGG, VMH, KEGG or MetaCyc, so a group may be only a fragment of its pathway.

reaction | equation | compartment | EC | gene rule | PMID
rxn07875_c: rxn07875 | H2O + NAD + Geranial <-> NADH + 2 H+ + Geranic acid | cytosol | 1.2.1.-, 1.2.1.86 | 33959_._334_._peg_._1095 | -
rxn07876_c: rxn07876 | H2O + NAD + (R)-(+)-Citronellal <-> NADH + 2 H+ + Citronellate | cytosol | 1.2.1.- | 33959_._334_._peg_._1095 | -
rxn07885_c: rxn07885 | H2O + NAD + (S)-(-)-Citronellal <-> NADH + 2 H+ + Citronellate | cytosol | 1.2.1.- | 33959_._334_._peg_._1095 | -